Protein processing in endoplasmic reticulum - Limnohabitans sp. INBF002
KEGG pathway limi04141
Organism: Limnohabitans sp. INBF002 (Prokaryotes > Bacteria > Betaproteobacteria > Limnohabitans)
The steps and any description are KEGG's general ones. This genome's genes are matched to them by orthology.
Only part of this genome's gene assignments is listed here.
Class: Genetic Information Processing > Folding, sorting and degradation

Genes:
* htpG (LINBF2_02260): molecular chaperone HtpG [K04079]
* LINBF2_15380: heat-shock protein Hsp20 [K13993]
